Phosphatidylethanolamine Biosynthesis PE(PGE2/16:0) (SMP0127654, PW129273)

Organism: Homo sapiens
Category: Metabolite Pathway / Metabolic

Description:
Phosphatidylethanolamines (PE) are a class of phospholipids that incorporate a phosphoric acid headgroup into a diacylglycerol backbone. They are the second most abundant phospholipid in eukaryotic cell membranes, and contrary to phosphatidylcholine, it is concentrated with phosphatidylserine in the cell membrane's inner leaflet. In Homo sapiens, there exist two phosphatidylethanolamine biosynthesis pathways. In the visualization, all enzymes that are dark green in colour are membrane-localized. The first pathway synthesizes phosphatidylethanolamine from ethanolamine via the Kennedy pathway. First, the cytosol-localized enzyme choline/ethanolamine kinase catalyzes the conversion of choline into phosphocholine. Second, choline-phosphate cytidylyltransferase, localized to the endoplasmic reticulum membrane, catalyzes the conversion of phosphocholine to CDP-choline. Last, choline/ethanolaminephosphotransferase catalyzes phosphatidylcholine biosynthesis from CDP-choline. It requires either magnesium or manganese ions as cofactors. Phosphatidylethanolamine is also synthesized from phosphatidylserine at the mitochondrial inner membrane by phosphatidylserine decarboxylase. Phosphatidylserine, itself, is synthesized using a base-exchange reaction with phosphatidylcholine. This reaction is catalyzed by phosphatidylserine synthase which is located in the endoplasmic reticulum membrane.

Proteins:
Choline/ethanolamine kinase (CHKB, Q9Y259); Ethanolamine-phosphate cytidylyltransferase (PCYT2, Q99447); PhosphatidylSerine SYnthase; Choline/EthanolaminePhosphoTransferase

Genes in the diagram:
CHKA, PTDSS1, PISD, CEPT1

Metabolites:
Adenosine diphosphate; Adenosine triphosphate; Carbon dioxide; CDP-ethanolamine; Choline; Cytidine monophosphate; Cytidine triphosphate; Ethanolamine; Hydrogen Ion; L-Serine; O-Phosphoethanolamine; Phosphatidylcholine; Pyrophosphate

Reactions among these elements:
1. Ethanolamine + Adenosine triphosphate => O-Phosphoethanolamine + Adenosine diphosphate + Hydrogen Ion; catalyst: Choline/ethanolamine kinase (CHKA)
2. Cytidine triphosphate + O-Phosphoethanolamine => Pyrophosphate + CDP-ethanolamine; catalyst: Ethanolamine-phosphate cytidylyltransferase (PCYT2)

References:
PMID 22791820, PMID 10893425, PMID 19915674, PMID 1618328, PMID 16554811, PMID 15489334, PMID 9083101, PMID 14702039